beta-Alanine metabolism in Actinomyces dentalis DSM 19115
Subsystem of 1120941.3 (emmamglass/ProbioticsAndWomensHealth), a genome-scale metabolic model of Actinomyces dentalis DSM 19115. It holds 3 reactions and 3 genes.
The model file names no subsystems; reactions are grouped by the subsystem or pathway that their identifiers have in BiGG, VMH, KEGG or MetaCyc, so a group may be only a fragment of its pathway.
Gene identifiers with a prefix, such as dex:HWD60_13890, appear to be sequence matches in KEGG and can belong to other species.

reaction | equation | compartment | EC | gene rule | PMID
rxn32064_c: 3-Hydroxypropionyl-CoA hydro-lyase | 3-Hydroxypropanoyl-CoA ⇌ Acrylyl-CoA + H2O | cytosol | 4.2.1.116, 4.2.1.17 | dex:HWD60_13890 | -
rxn00346_c: L-Aspartate 1-Carboxy-Lyase (Beta-Alanine-Forming) | L-Aspartate + H+ → beta-Alanine + CO2 | cytosol | 4.1.1.11, 4.1.1.15 | acq:AM609_01260 | -
rxn35352_c: Pantoate:Beta-Alanine Ligase (Amp-Forming) | ATP + beta-Alanine + Pantoate → PPi + AMP + 2 H+ + PAN | cytosol | 6.3.2.1 | acq:AM609_01265 | -

Genes: dex:HWD60_13890, acq:AM609_01260, acq:AM609_01265